Cardiolipin Biosynthesis CL(12:0/i-15:0/24:0/i-24:0) (SMP0620932)

Organism: Rattus norvegicus
Category: Metabolite Pathway / Metabolic
Propagated by homology from SMP0194005

Summary:
Cardiolipin (CL) is an important component of the inner mitochondrial membrane where it constitutes about 20% of the total lipid composition. It is essential for the optimal function of numerous enzymes that are involved in mitochondrial energy metabolism (Wikipedia). Cardiolipin biosynthesis occurs mainly in the mitochondria, but there also exists an alternative synthesis route for CDP-diacylglycerol that takes place in the endoplasmic reticulum. This second route may supplement this pathway. All membrane-localized enzymes are coloured dark green in the image. First, dihydroxyacetone phosphate (or glycerone phosphate) from glycolysis is used by the cytosolic enzyme glycerol-3-phosphate dehydrogenase [NAD(+)] to synthesize sn-glycerol 3-phosphate. Second, the mitochondrial outer membrane enzyme glycerol-3-phosphate acyltransferase esterifies an acyl-group to the sn-1 position of sn-glycerol 3-phosphate to form 1-acyl-sn-glycerol 3-phosphate (lysophosphatidic acid or LPA). Third, the enzyme 1-acyl-sn-glycerol-3-phosphate acyltransferase converts LPA into phosphatidic acid (PA or 1,2-diacyl-sn-glycerol 3-phosphate) by esterifying an acyl-group to the sn-2 position of the glycerol backbone. PA is then transferred to the inner mitochondrial membrane to continue cardiolipin synthesis. Fourth, magnesium-dependent phosphatidate cytidylyltransferase catalyzes the conversion of PA into CDP-diacylglycerol. Fifth, CDP-diacylglycerol--glycerol-3-phosphate 3-phosphatidyltransferase synthesizes phosphatidylglycerophosphate (PGP). Sixth, phosphatidylglycerophosphatase and protein-tyrosine phosphatase dephosphorylates PGP to form phosphatidylglycerol (PG). Last, cardiolipin synthase catalyzes the synthesis of cardiolipin by transferring a phosphatidyl group from a second CDP-diacylglycerol to PG. It requires a divalent metal cation cofactor.

References:
PMID 15057822, PMID 22673903, PMID 15489334, PMID 15632090